One subsystem of output_orthofinder_from_ec042 (PaulineGHG/aucomana), a genome-scale metabolic model of an organism or community that the file does not name: 3 reactions and 3 genes.

1. GTP cyclohydrolase I
   GTP + H2O → H+ + formate + 7,8-dihydroneopterin 3'-triphosphate  (cytosol)
   Genes: c2688

2. putative 6-pyruvoyl tetrahydrobiopterin synthase
   7,8-dihydroneopterin 3'-triphosphate → (6R)-6-pyruvoyl-5,6,7,8-tetrahydropterin + triphosphate + H+  (cytosol)
   Genes: c3324

3. dihydropterin deaminase
   7,8-dihydropterin + H2O + H+ → 7,8-dihydrolumazine + ammonium  (cytosol)
   Genes: c3461

Genes: c3324, c2688, c3461

Subsystem: drosopterin and aurodrosopterin biosynthesis